# Acetate Metabolism (SMP0355467)

Organism: Halococcus morrhuae DSM 1307
Category: Metabolite Pathway / Metabolic
Propagated by homology from SMP0002102

## Summary
The acetate biosynthesis starts with acetyl-CoA reacting with phosphate through a phosphate acetyltransferase resulting in the release of a coenzyme A and an acetyl phosphate. The latter compound in turn reacts with ADP through an acetate kinase resulting in the release of an ATP and an acetate. The acetate reacts with ATP and coenzyme A through an acetyl-CoA synthase resulting in the release of a diphosphate, an AMP and an acetyl-CoA. Acetyl-CoA can be biosynthesized by acetoacetate reacting with an acetyl-CoA through an acetoacetyl-CoA transferase resulting in the release of an acetate and an acetoacetyl-CoA. The acetoacetyl-CoA reacts with an acetyl-CoA acetyltransferase resulting in the release of an coenzyme A and 2 acetyl-CoA